Valine, leucine and isoleucine biosynthesis in Merdimonas faecis
Subsystem of 1653435.3 (emmamglass/ProbioticsAndWomensHealth), a genome-scale metabolic model of Merdimonas faecis. It holds 17 reactions and 14 genes.
The model file names no subsystems; reactions are grouped by the subsystem or pathway that their identifiers have in BiGG, VMH, KEGG or MetaCyc, so a group may be only a fragment of its pathway.
The model names genes by KEGG entries, such as lrn:CMV25_06685. These are probably homologs, not this organism's own genes.

1. Valine--Pyruvate Aminotransferase, EC 2.6.1.66
   L-Valine + Pyruvate <-> 3-Methyl-2-oxobutanoate + L-Alanine  (cytosol)
   Genes: lrn:CMV25_06685 or shi:Shel_16560

2. 2-Isopropylmalate Synthase, EC 2.3.3.13, 4.1.3.12
   H2O + Acetyl-CoA + 3-Methyl-2-oxobutanoate -> CoA + H+ + 2-Isopropylmalate  (cytosol)
   Genes: csci:HDCHBGLK_03218 or ere:EUBREC_2332

3. Isopropylmalate Isomerase, EC 4.2.1.33
   2-Isopropylmalate <-> 2-Isopropylmaleate + H2O  (cytosol)
   Genes: rgn:RGna_05705 or rgn:RGna_05700

4. Isopropylmalate Isomerase, EC 4.2.1.33
   3-Isopropylmalate <-> H2O + 2-Isopropylmaleate  (cytosol)
   Genes: rgn:RGna_05705 or rgn:RGna_05700

5. Dihydroxy-Acid Dehydratase, EC 4.2.1.9
   2,3-Dihydroxy-3-methylvalerate -> 3MOP + H2O  (cytosol)
   Genes: psor:RSJ16_11640 or csci:HDCHBGLK_02848

6. (S)-2-acetolactate pyruvate-lyase (carboxylating), EC 2.2.1.6, 4.1.3.18
   2 Pyruvate + H+ -> CO2 + (2S)-2-hydroxy-2-methyl-3-oxobutanoate  (cytosol)
   Genes: csci:HDCHBGLK_02849 or csci:HDCHBGLK_03395 or csci:HDCHBGLK_03144 or csci:HDCHBGLK_03394

7. (R)-2,3-Dihydroxy-3-methylbutanoate:NADP+ oxidoreductase (isomerizing), EC 1.1.1.86
   NADPH + H+ + (2S)-2-hydroxy-2-methyl-3-oxobutanoate <-> NADP + (2R)-2,3-dihydroxy-3-methylbutanoate  (cytosol)
   Genes: csci:HDCHBGLK_03143

8. (R)-2,3-Dihydroxy-3-methylbutanoate hydro-lyase, EC 4.2.1.9
   (2R)-2,3-dihydroxy-3-methylbutanoate -> H2O + 3-Methyl-2-oxobutanoate  (cytosol)
   Genes: psor:RSJ16_11640 or csci:HDCHBGLK_02848

9. (S)-2-Acetolactate methylmutase, EC 1.1.1.86, 5.4.99.3
   (2S)-2-hydroxy-2-methyl-3-oxobutanoate <-> 2-Oxo-3-hydroxyisovalerate  (cytosol)
   Genes: csci:HDCHBGLK_03143

10. (R)-2,3-Dihydroxy-3-methylbutanoate:NADP+ oxidoreductase, EC 1.1.1.86
   NADP + 2,3-Dihydroxy-isovalerate <-> NADPH + H+ + 2-Oxo-3-hydroxyisovalerate  (cytosol)
   Genes: csci:HDCHBGLK_03143

11. (R)-2,3-Dihydroxy-3-methylpentanoate:NADP+ oxidoreductase, EC 1.1.1.86
   NADP + 2,3-Dihydroxy-3-methylvalerate <-> NADPH + H+ + (R)-3-Hydroxy-3-methyl-2-oxopentanoate  (cytosol)
   Genes: csci:HDCHBGLK_03143

12. (S)-2-Aceto-2-hydroxybutanoate:NADP+ oxidoreductase (isomerizing), EC 1.1.1.86, 5.4.99.3
   2-Aceto-2-hydroxybutanoate <-> (R)-3-Hydroxy-3-methyl-2-oxopentanoate  (cytosol)
   Genes: csci:HDCHBGLK_03143

13. (2R,3S)-3-isopropylmalate:NAD+ oxidoreductase, EC 1.1.1.85
   3-Isopropylmalate + NAD <-> 2-isopropyl-3-oxosuccinate + NADH + H+  (cytosol)
   Genes: csci:HDCHBGLK_02847

14. (R)-2-Methylmalate Hydro-Lyase, EC 4.2.1.35
   D-Citramalate <-> H2O + Citraconate  (cytosol)
   Genes: rgn:RGna_05705 or rgn:RGna_05700

15. 2-methylmaleate hydratase
   Citraconate + H2O <-> D-erythro-3-Methylmalate  (cytosol)
   Genes: rgn:RGna_05705 or rgn:RGna_05700

16. (2R,3S)-3-methylmalate:NAD+ oxidoreductase, EC 1.1.1.85
   D-erythro-3-Methylmalate + NAD -> NADH + CO2 + 2-Oxobutyrate  (cytosol)
   Genes: csci:HDCHBGLK_02847

17. Acetolactate Synthase, EC 2.2.1.6
   Pyruvate + H+ + 2-Oxobutyrate <-> CO2 + 2-Aceto-2-hydroxybutanoate  (cytosol)
   Genes: csci:HDCHBGLK_02849 or csci:HDCHBGLK_03395 or csci:HDCHBGLK_03144 or csci:HDCHBGLK_03394